105219.63 (emmamglass/ProbioticsAndWomensHealth): Lysine biosynthesis
Organism: Ralstonia mannitolilytica
10 reactions and 25 genes.
The model file names no subsystems; reactions are grouped by the subsystem or pathway that their identifiers have in BiGG, VMH, KEGG or MetaCyc, so a group may be only a fragment of its pathway.
Identifiers like dgi:Desgi_0526 are KEGG genes, often of other species, which seem to stand in for this genome's matching genes.

reaction | equation | compartment | EC | gene rule | PMID
rxn17384_c: 2-Aminoadipic Aminotransferase | 2-Oxoglutarate + L-2-Aminoadipate <-> L-Glutamate + 2-Oxoadipate | cytosol | 2.6.1.39 | dgi:Desgi_0526 or rmn:TK49_09145 or rmn:TK49_04125 or sti:Sthe_2225 or ctm:Cabther_A1999 | -
rxn03087_c: N-Succinyl-L-2,6-Diaminoheptanedioate:2-Oxoglutarate Amino-Transferase | 2-Oxoglutarate + N-Succinyl-L-2,6-diaminopimelate <-> N-Succinyl-L-2-amino-6-oxopimelate + L-Glutamate | cytosol | 2.6.1.17 | rmn:TK49_15475 or rmn:TK49_11100 | -
rxn03031_c: Succinyl-Coa:2,3,4,5-Tetrahydropyridine-2,6-Dicarboxylate N-Succinyltransferase | H2O + Succinyl-CoA + tetrahydrodipicolinate <-> N-Succinyl-L-2-amino-6-oxopimelate + CoA | cytosol | 2.3.1.117 | rmn:TK49_11095 or sper:EW093_11820 | -
rxn01973_c: N-Succinyl-LL-2,6-diaminoheptanedioate amidohydrolase | N-Succinyl-L-2,6-diaminopimelate + H2O <-> LL-2,6-Diaminopimelate + Succinate | cytosol | 3.5.1.18 | brn:D1F64_11695 or spat:A0O21_01090 or mfo:Metfor_1821 or rmn:TK49_11080 or lae:LBAT_0809 or pws:A7983_01480 or stea:C0679_02760 | -
rxn27789_c: DAPE | LL-2,6-Diaminopimelate <-> meso-2,6-Diaminopimelate | cytosol | 5.1.1.7 | rmn:TK49_03775 | -
rxn02011_c: Udp-N-Acetylmuramoyl-L-Alanyl-D-Glutamate:(L)-Meso-2,6-Diaminoheptanedioate Gamma-Ligase (Adp-Forming) | meso-2,6-Diaminopimelate + ATP + UDP-N-acetylmuramoyl-L-alanyl-D-glutamate -> UDP-N-acetylmuramoyl-L-alanyl-D-gamma-glutamyl-meso-2-6-diaminopimelate + ADP + Phosphate + H+ | cytosol | 6.3.2.13 | rmn:TK49_06155 | -
rxn13914_c: UDP-N-acetylmuramoyl-L-alanyl-D-glutamyl-meso-2,6-diaminopimeloyl-D-alanyl-D-alanine synthetase | Ala-Ala + UDP-N-acetylmuramoyl-L-alanyl-D-gamma-glutamyl-meso-2-6-diaminopimelate + ATP <-> UDP-N-acetylmuramoyl-L-alanyl-D-glutamyl-6-carboxy-L-lysyl-D-alanyl- D-alanine + ADP + Phosphate + H+ | cytosol | 6.3.2.10, 6.3.2.15 | slac:SKTS_14590 or hmo:HM1_1592 or halk:CUU95_12670 or rmn:TK49_06160 | -
rxn27788_c: DAP-decarboxylase | H+ + meso-2,6-Diaminopimelate -> CO2 + L-Lysine | cytosol | 4.1.1.20 | cgd:CR3_2548 or rmn:TK49_00535 | -
rxn27816_c: (S)-2,3,4,5-tetrahydropyridine-2,6-dicarboxylate:NAD(P)+ oxidoreductase | tetrahydrodipicolinate + NAD <-> Dihydrodipicolinate + NADH + H+ | cytosol | 1.3.1.26 | rmn:TK49_06705 | -
rxn27815_c: (S)-2,3,4,5-tetrahydropyridine-2,6-dicarboxylate:NAD(P)+ oxidoreductase | NADP + tetrahydrodipicolinate <-> NADPH + H+ + Dihydrodipicolinate | cytosol | 1.3.1.26 | rmn:TK49_06705 | -

Genes: dgi:Desgi_0526, rmn:TK49_09145, rmn:TK49_04125, sti:Sthe_2225, ctm:Cabther_A1999, slac:SKTS_14590, hmo:HM1_1592, halk:CUU95_12670, rmn:TK49_06160, brn:D1F64_11695, spat:A0O21_01090, mfo:Metfor_1821, rmn:TK49_11080, lae:LBAT_0809, pws:A7983_01480, stea:C0679_02760, rmn:TK49_15475, rmn:TK49_11100, rmn:TK49_06705, rmn:TK49_06155, cgd:CR3_2548, rmn:TK49_00535, rmn:TK49_03775, rmn:TK49_11095, sper:EW093_11820